# Steroid degradation - Pseudoalteromonas sp. MM1
KEGG pathway psmm00984
Organism: Pseudoalteromonas sp. MM1 (Prokaryotes > Bacteria > other Gammaproteobacteria > Pseudoalteromonas)
The steps and any description are KEGG's general ones. This genome's genes are matched to them by orthology.
Class: Metabolism > Xenobiotics biodegradation and metabolism

[Reactions]
* 3-[(3aS,4S,5R,7aS)-5-Hydroxy-7a-methyl-1-oxooctahydro-1H-inden-4-yl]-3-oxopropanoyl-CoA => Acetyl-CoA + (3aS,4S,5R,7aS)-5-Hydroxy-7a-methyl-1-oxooctahydro-1H-indene-4-carboxyl-CoA. 3-[(3aS,4S,5R,7aS)-5-Hydroxy-7a-methyl-1-oxooctahydro-1H-inden-4-yl]-3-oxopropanoyl-CoA + CoA <=> (3aS,4S,5R,7aS)-5-Hydroxy-7a-methyl-1-oxooctahydro-1H-indene-4-carboxyl-CoA + Acetyl-CoA (R13479, EC 2.3.1.16). Catalysed by acetyl-CoA acyltransferase: fadA (PspMM1_00100), fadI (PspMM1_10350).
* 9-Carboxy-6-methyl-3,7-dioxononanoyl-CoA => Acetyl-CoA + 7-Carboxy-4-methyl-5-oxoheptanoyl-CoA. 9-Carboxy-6-methyl-3,7-dioxononanoyl-CoA + CoA <=> 7-Carboxy-4-methyl-5-oxoheptanoyl-CoA + Acetyl-CoA (R13483, EC 2.3.1.16). Catalysed by acetyl-CoA acyltransferase: fadA, fadI.
* 3,24-Dioxocholest-4-en-26-oyl-CoA => Propanoyl-CoA + 3-Oxochol-4-en-24-oyl-CoA. 3,24-Dioxocholest-4-en-26-oyl-CoA + CoA <=> 3-Oxochol-4-en-24-oyl-CoA + Propanoyl-CoA (R13467, EC 2.3.1.16). Catalysed by acetyl-CoA acyltransferase: fadA, fadI.
* 3,22-Dioxochol-4-en-24-oyl-CoA => Acetyl-CoA + 3-Oxopregnene-20-carboxyl-CoA. 3,22-Dioxochol-4-en-24-oyl-CoA + CoA <=> 3-Oxopregnene-20-carboxyl-CoA + Acetyl-CoA (R13471, EC 2.3.1.16). Catalysed by acetyl-CoA acyltransferase: fadA, fadI.
